One subsystem of M_xanthus_model_V3 (BondonMickael/M_xanthus-E_coli-Predation), a genome-scale metabolic model of an organism or community that the file does not name: 4 reactions and 18 genes.
The model file names no subsystems; reactions are grouped by the subsystem or pathway that their identifiers have in BiGG, VMH, KEGG or MetaCyc, so a group may be only a fragment of its pathway.

- ATP + Glycerol → ADP + Glycerol-3-phosphate + H+ in the cytosol. ATP:glycerol 3-phosphotransferase (EC 2.7.1.30), encoded by MXAN_6771. Rhea 21647; KEGG R00847; MetaNetX MNXR100348.
- Glycerol + NAD ⇌ D-Glyceraldehyde + H+ + NADH in the cytosol. Glycerol:NAD+ oxidoreductase (EC 1.1.1.-, 1.1.1.72, 1.1.1.1, 1.1.1.21), encoded by MXAN_0456 and MXAN_7323 and MXAN_5629 and MXAN_2314 and MXAN_6791 and MXAN_2282 and MXAN_4266 and MXAN_2881. Rhea 30030; KEGG R01036; MetaNetX MNXR95709.
- D-Glyceraldehyde + H2O + NAD → Glycerate + 2 H+ + NADH in the cytosol. D-Glyceraldehyde:NAD+ oxidoreductase (EC 1.2.1.3), encoded by (MXAN_0625 and MXAN_6986 and MXAN_2841 and MXAN_7391 and MXAN_5040 and MXAN_0626 and MXAN_2844) or (MXAN_2841 and MXAN_2844 and MXAN_2326). Rhea 30786, 36048; KEGG R01752; MetaNetX MNXR100310, MNXR141907.
- ATP + Glycerone → ADP + Glycerone-phosphate + H+ in the cytosol. ATP:glycerone phosphotransferase (EC 2.7.1.29), encoded by MXAN_0618 or MXAN_0618. Rhea 15774, 15776; KEGG R01011; MetaNetX MNXR97361.

Genes: MXAN_6771, MXAN_0456, MXAN_7323, MXAN_5629, MXAN_2314, MXAN_6791, MXAN_2282, MXAN_4266, MXAN_2881, MXAN_0618, MXAN_0625, MXAN_6986, MXAN_2841, MXAN_7391, MXAN_5040, MXAN_0626, MXAN_2844, MXAN_2326

Subsystem: Glycerolipid metabolism